SRR9205746.asm1 (Gibbons-Lab/2021_microbiome_course_data): Energy Production and Conversion
Organism: an organism or community that the file does not name
8 reactions and 7 genes.
The model file names no subsystems; reactions are grouped by the subsystem or pathway that their identifiers have in BiGG, VMH, KEGG or MetaCyc, so a group may be only a fragment of its pathway.

- H+ + Pyruvate + Thiamine diphosphate => CO2 + Hydroxy ethyl Thiamin diphosphate in the cytosol. Acetolactate synthase (EC 2.2.1.6), encoded by k141_216_69.
- FADH2 + Menaquinone 7 => FAD + Menaquinol 7 in the cytosol. FADH2 dehydrogenase (menaquinone 7 as acceptor), encoded by k141_216_48.
- Isocitrate + NADP+ <=> H+ + NADPH + Oxalosuccinate in the cytosol. Isocitrate:NADP+ oxidoreductase (decarboxylating), encoded by k141_165_30.
- H+ + Oxalosuccinate => 2-Oxoglutarate + CO2 in the cytosol. Oxalosuccinate carboxy-lyase (2-oxoglutarate-forming), encoded by k141_165_30.
- ATP + Sedoheptulose 7-phosphate => ADP + Sedoheptulose 1,7-bisphosphate + H+ in the cytosol. Phosphofructokinase (s7p), encoded by k141_165_35.
- H2O + Menaquinone 7 + Pyruvate => Acetate + CO2 + Menaquinol 7 in the cytosol. Pyruvate:menaquinone oxidoreductase, encoded by k141_253_175.
- Acetate + ATP + CoA => Acetyl-CoA + AMP + Diphosphate in the cytosol. Acetyl-CoA synthetase, encoded by k141_90_2.
- FAD + 2 H+ + Menaquinone 7 + Succinate => FADH2 + Fumarate + Menaquinol 7 in the cytosol. Succinate dehydrogenase dehydrogenase (menaquinone 8 as acceptor), encoded by k141_34_16.